One subsystem of I46 (AGStecher/OMM12-Resource), a genome-scale metabolic model of [Clostridium] innocuum: 8 reactions and 5 genes.

1. L-homocysteine hydrogen-sulfide-lyase (deaminating; 2-oxobutanoate-forming), EC 4.4.1.2
   H2O + Homocysteine → H+ + NH3 + 2-Oxobutyrate + H2S  (cytosol)
   Genes: QQR25940_1 or QQR26021_1

2. L-serine hydro-lyase (adding hydrogen sulfide, L-cysteine-forming), EC 4.2.1.22, 4.2.1.21
   H+ + L-Serine + H2S ⇌ H2O + L-Cysteine  (cytosol)
   Genes: QQR25275_1 or QQR25909_1

3. L-Cysteine hydrogen-sulfide-lyase (deaminating; pyruvate-forming), EC 4.4.1.13, 4.4.1.6, 4.4.1.8
   H2O + L-Cysteine → H+ + Pyruvate + NH3 + H2S  (cytosol)
   Genes: QQR25940_1 or QQR26021_1 or QQR27932_1

4. L-homocysteine hydrogen-sulfide-lyase, EC 4.4.1.2
   Homocysteine ⇌ H+ + H2S + 2-Aminobut-2-enoate  (cytosol)
   Genes: QQR25940_1 or QQR26021_1

5. 2-Aminobut-2-enoate aminohydrolase (spontaneous), EC 4.4.1.2
   H2O + 2-Aminobut-2-enoate → NH3 + 2-Oxobutyrate  (cytosol)
   Genes: QQR25940_1 or QQR26021_1

6. L-Serine hydro-lyase (adding homocysteine), EC 4.2.1.22, 4.2.1.21
   L-Serine + Homocysteine ⇌ H2O + Cystathionine  (cytosol)
   Genes: QQR25275_1 or QQR25909_1

7. L-Serine hydro-lyase (adding homocysteine), EC 4.2.1.22, 4.2.1.21
   L-Serine + Selenohomocysteine ⇌ H2O + Selenocystathionine  (cytosol)
   Genes: QQR25275_1 or QQR25909_1

8. L-serine hydro-lyase (adding homocysteine; L-cystathionine-forming), EC 4.2.1.22, 4.2.1.21
   L-Serine + Homocysteine ⇌ H2O + (2R)-2-azaniumyl-4-{[(2R)-2-azaniumyl-2-carboxylatoethyl]sulfanyl}butanoate  (cytosol)
   Genes: QQR25275_1 or QQR25909_1

Subsystem: hydrogen sulfide biosynthesis II (mammalian)